Path2Models BMID000000141893: Glycerophospholipid metabolism
Organism: Arthrobacter phenanthrenivorans (strain DSM 18606 / JCM 16027 / LMG 23796 / Sphe3)
15 reactions and 30 genes.
The model assigns no subsystems; reactions are grouped by the KEGG pathway of their KEGG reaction, so a group may be only a fragment of its pathway. Arrows are two-way because the pipeline did not curate directions.

- H2O + sn-glycero-3-phosphoethanolamine zwitterion ⇌ H(+) + ethanolamine + sn-glycerol 3-phosphate(2-) in the intracellular. sn-Glycero-3-phosphoethanolamine glycerophosphohydrolase (EC 3.1.4.2, 3.1.4.46), encoded by Asphe3_02420 or Asphe3_04400 or Asphe3_09320. KEGG R01470.
- H(+) + NADH(2-) + glycerone phosphate ⇌ sn-glycerol 3-phosphate(2-) + NAD(+) in the intracellular. sn-Glycerol-3-phosphate:NAD+ 2-oxidoreductase (EC 1.1.1.261, 1.1.1.8, 1.1.1.94), encoded by Asphe3_23790 or MetaCyc_GJHZ_1975_MONOMER or MetaCyc_GJHZ_2710_MONOMER. KEGG R00842.
- H(+) + NADPH + glycerone phosphate ⇌ NADP(+) + sn-glycerol 3-phosphate(2-) in the intracellular. sn-Glycerol-3-phosphate:NADP+ 2-oxidoreductase (EC 1.1.1.261, 1.1.1.94), encoded by Asphe3_23790 or MetaCyc_GJHZ_1975_MONOMER or MetaCyc_GJHZ_2710_MONOMER or MetaCyc_GJHZ_2372_MONOMER. KEGG R00844.
- H(+) + sn-glycerol 3-phosphate(2-) + FAD ⇌ H(+) + FADH2 + glycerone phosphate in the intracellular. sn-Glycerol-3-phosphate:(acceptor) 2-oxidoreductase (EC 1.1.5.3, 1.1.99.5), encoded by Asphe3_19800 or Asphe3_27180. KEGG R00848.
- H2O + L-alpha-glycerophosphocholine ⇌ H(+) + sn-glycerol 3-phosphate(2-) + choline in the intracellular. sn-Glycero-3-phosphocholine glycerophosphohydrolase (EC 3.1.4.2, 3.1.4.46), encoded by Asphe3_02420 or Asphe3_04400 or Asphe3_09320. KEGG R01030.
- H(+) + CMP + 3-(3-sn-phosphatidyl)-sn-glycerol 1-phosphate ⇌ a CDP-diacylglycerol + sn-glycerol 3-phosphate(2-) in the intracellular. CDP-diacylglycerol:sn-glycerol-3-phosphate 3-phosphatidyltransferase (EC 2.7.8.5), encoded by Asphe3_13510 or Asphe3_14380 or Asphe3_20450 or MetaCyc_GJHZ_1435_MONOMER. KEGG R01801.
- H(+) + diphosphate(3-) + a CDP-diacylglycerol ⇌ H(+) + a 1,2-diacylglycerol-3-phosphate + CTP(3-) in the intracellular. CTP:phosphatidate cytidyltransferase (EC 2.7.7.41), encoded by Asphe3_13610 or MetaCyc_GJHZ_1358_MONOMER. KEGG R01799.
- a 1,2-diacylglycerol-3-phosphate + CoA ⇌ 1-acyl-sn-glycerol 3-phosphate + acyl-CoA in the intracellular. acyl-CoA:1-acyl-sn-glycerol-3-phosphate 2-O-acyltransferase (EC 2.3.1.51), encoded by Asphe3_15180 or Asphe3_15340 or Asphe3_18000 or MetaCyc_GJHZ_1515_MONOMER or MetaCyc_GJHZ_1531_MONOMER or MetaCyc_GJHZ_1795_MONOMER or MetaCyc_GJHZ_2373_MONOMER. KEGG R02241.
- CoA + 1-acyl-sn-glycerol 3-phosphate ⇌ acyl-CoA + sn-glycerol 3-phosphate(2-) in the intracellular. acyl-CoA:sn-glycerol-3-phosphate 1-O-acyltransferase (EC 2.3.1.15), no gene assigned. KEGG R00851.
- H(+) + CMP + a cardiolipin ⇌ a CDP-diacylglycerol + sn-glycerol 3-phosphate(2-) in the intracellular. CDP-diacylglycerol:phosphatidylglycerol 3-phosphatidyltransferase (EC 2.7.8.-, 2.7.8.5), encoded by Asphe3_36930. KEGG R02030.
- H(+) + CMP + a 1-phosphatidyl-1D-myo-inositol ⇌ myo-inositol + a CDP-diacylglycerol in the intracellular. CDP-diacylglycerol:myo-inositol 3-phosphatidyltransferase (EC 2.7.8.11), encoded by MetaCyc_GJHZ_2040_MONOMER. KEGG R01802.
- alditol + a cardiolipin ⇌ 2 sn-glycerol 3-phosphate(2-) in the intracellular. R07390 (EC 2.7.8.-), encoded by Asphe3_36930 or MetaCyc_GJHZ_3681_MONOMER. KEGG R07390.
- H2O + 3-(3-sn-phosphatidyl)-sn-glycerol 1-phosphate ⇌ sn-glycerol 3-phosphate(2-) + phosphate in the intracellular. Phosphatidylglycerophosphate phosphohydrolase (EC 3.1.3.27), no gene assigned. KEGG R02029.
- 1,2-diacyl-sn-glycerol + phosphate ⇌ a 1,2-diacylglycerol-3-phosphate + H2O in the intracellular. 1,2-diacyl-sn-glycerol 3-phosphate phosphohydrolase (EC 3.1.3.4, 3.1.3.81), encoded by MetaCyc_GJHZ_705_MONOMER. KEGG R02239.
- H2O + 2-acylglycerophosphocholine ⇌ H(+) + L-alpha-glycerophosphocholine + fatty acid anion in the intracellular. R02744 (EC 3.1.1.5), encoded by MetaCyc_GJHZ_1337_MONOMER or MetaCyc_GJHZ_1946_MONOMER or MetaCyc_GJHZ_1947_MONOMER or MetaCyc_GJHZ_2423_MONOMER. KEGG R02744, R02747.

Genes: Asphe3_15180, Asphe3_15340, Asphe3_18000, MetaCyc_GJHZ_1515_MONOMER, MetaCyc_GJHZ_1531_MONOMER, MetaCyc_GJHZ_1795_MONOMER, MetaCyc_GJHZ_2373_MONOMER, Asphe3_02420, Asphe3_04400, Asphe3_09320, Asphe3_23790, MetaCyc_GJHZ_1975_MONOMER, MetaCyc_GJHZ_2710_MONOMER, MetaCyc_GJHZ_2372_MONOMER, Asphe3_19800, Asphe3_27180, Asphe3_13610, MetaCyc_GJHZ_1358_MONOMER, Asphe3_13510, Asphe3_14380, Asphe3_20450, MetaCyc_GJHZ_1435_MONOMER, Asphe3_36930, MetaCyc_GJHZ_3681_MONOMER, MetaCyc_GJHZ_2040_MONOMER, MetaCyc_GJHZ_1337_MONOMER, MetaCyc_GJHZ_1946_MONOMER, MetaCyc_GJHZ_1947_MONOMER, MetaCyc_GJHZ_2423_MONOMER, MetaCyc_GJHZ_705_MONOMER